Lreu_CF48_3A (Lactobacillus_reuteri_MM41A_GEM): Glycerophospholipid metabolism
Organism: Limosilactobacillus reuteri
25 reactions and 11 genes.
The model file names no subsystems; reactions are grouped by the subsystem or pathway that their identifiers have in BiGG, VMH, KEGG or MetaCyc, so a group may be only a fragment of its pathway.

- Dodecanoyl-ACP (n-C12:0ACP) + H+ + Phosphate -> Acyl carrier protein + Dodecanoly-phosphate (n-C12:0) in the cytosol. Acyl-(acyl carrier protein):phosphate acyltransferase (C12:0), encoded by b1094_missing and HMPREF0534_RS08530.
- H+ + Myristoyl-ACP (n-C14:0ACP) + Phosphate -> Acyl carrier protein + Tetradecanoyl-phosphate (n-C14:0) in the cytosol. Acyl-(acyl carrier protein):phosphate acyltransferase (C14:0), encoded by b1094_missing and HMPREF0534_RS08530.
- H+ + Phosphate + Cis-tetradec-7-enoyl-[acyl-carrier protein] (n-C14:1) -> Acyl carrier protein + Tetradecanoyl-phosphate (n-C14:1) in the cytosol. Acyl-(acyl carrier protein):phosphate acyltransferase (C14:1), encoded by b1094_missing and HMPREF0534_RS08530.
- H+ + Palmitoyl-ACP (n-C16:0ACP) + Phosphate -> Acyl carrier protein + Hexadecanoyl-phosphate (n-C16:0) in the cytosol. Acyl-(acyl carrier protein):phosphate acyltransferase (C16:0), encoded by b1094_missing and HMPREF0534_RS08530.
- H+ + Hexadecanoyl acyl carrier protein + Phosphate -> Acyl carrier protein + Hexadecanoyl-phosphate (n-C16:1) in the cytosol. Acyl-(acyl carrier protein):phosphate acyltransferase (C16:1), encoded by b1094_missing and HMPREF0534_RS08530.
- H+ + Octadecanoyl-ACP (n-C18:0ACP) + Phosphate -> Acyl carrier protein + Octadecanoyl-phosphate (n-C18:0) in the cytosol. Acyl-(acyl carrier protein):phosphate acyltransferase (C18:0), encoded by b1094_missing and HMPREF0534_RS08530.
- H+ + Cis Octadec 2 enoyl acyl carrier protein + Phosphate -> Acyl carrier protein + Octadecanoyl-phosphate (n-C18:1) in the cytosol. Acyl-(acyl carrier protein):phosphate acyltransferase (C18:1), encoded by b1094_missing and HMPREF0534_RS08530.
- Acetol cytosol + H+ + Nicotinamide adenine dinucleotide - reduced -> (R)-Propane-1,2-diol + Nicotinamide adenine dinucleotide in the cytosol. Aldose reductase (acetol), encoded by HMPREF0534_RS00005.
- 2 S-Adenosyl-L-methionine + Phosphatidylethanolamine (dihexadec-9enoyl, n-C16:1) -> 2 S-Adenosyl-L-homocysteine + Cyclopropane phosphatidylethanolamine (dihexadec-9,10-cyclo-anoyl, n-C16:0 cyclo) + 2 H+ in the cytosol. Cyclopropane fatty acid synthase (Phosphatidylethanolamine, n-C16:0) (EC 2.1.1.79), encoded by HMPREF0534_RS02045.
- 2 S-Adenosyl-L-methionine + Phosphatidylglycerol (dihexadec-9-enoyl, n-C16:1) -> 2 S-Adenosyl-L-homocysteine + Cyclopropane phosphatidylglycerol (dihexadec-9,10-cyclo-anoyl, n-C16:0 cyclo) + 2 H+ in the cytosol. Cyclopropane fatty acid synthase (Phosphatidylglycerol, n-C16:0) (EC 2.1.1.79), encoded by HMPREF0534_RS02045.
- 2 S-Adenosyl-L-methionine + Phosphatidylethanolamine (dioctadec-11-enoyl, n-C18:1) -> 2 S-Adenosyl-L-homocysteine + Cyclopropane phosphatidylethanolamine (dioctadec-11,12-cyclo-anoyl, n-C18:0 cyclo) + 2 H+ in the cytosol. Cyclopropane fatty acid synthase (Phosphatidylethanolamine, n-C18:0) (EC 2.1.1.79), encoded by HMPREF0534_RS02045.
- 2 S-Adenosyl-L-methionine + Phosphatidylglycerol (dioctadec-11-enoyl, n-C18:1) -> 2 S-Adenosyl-L-homocysteine + Cyclopropane phosphatidylglycerol (dioctadec-11,12-cyclo-anoyl, n-C18:0 cyclo) + 2 H+ in the cytosol. Cyclopropane fatty acid synthase (Phosphatidylglycerol, n-C18:0) (EC 2.1.1.79), encoded by HMPREF0534_RS02045.
- CTP + H+ + 1,2-didodecanoyl-sn-glycerol 3-phosphate -> CDP-1,2-didodecanoylglycerol + Diphosphate in the cytosol. CDP-diacylglycerol synthetase (n-C12:0) (EC 2.7.7.41), encoded by HMPREF0534_RS04925.
- CTP + H+ + 1,2-ditetradecanoyl-sn-glycerol 3-phosphate -> CDP-1,2-ditetradecanoylglycerol + Diphosphate in the cytosol. CDP-diacylglycerol synthetase (n-C14:0) (EC 2.7.7.41), encoded by HMPREF0534_RS04925.
- CTP + H+ + 1,2-ditetradec-7-enoyl-sn-glycerol 3-phosphate -> CDP-1,2-ditetradec-7-enoylglycerol + Diphosphate in the cytosol. CDP-diacylglycerol synthetase (n-C14:1) (EC 2.7.7.41), encoded by HMPREF0534_RS04925.
- CTP + H+ + 1,2-dihexadecanoyl-sn-glycerol 3-phosphate -> CDP-1,2-dihexadecanoylglycerol + Diphosphate in the cytosol. CDP-diacylglycerol synthetase (n-C16:0) (EC 2.7.7.41), encoded by HMPREF0534_RS04925.
- CTP + H+ + 1,2-dihexadec-9-enoyl-sn-glycerol 3-phosphate -> CDP-1,2-dihexadec-9-enoylglycerol + Diphosphate in the cytosol. CDP-diacylglycerol synthetase (n-C16:1) (EC 2.7.7.41), encoded by HMPREF0534_RS04925.
- CTP + H+ + 1,2-dioctadecanoyl-sn-glycerol 3-phosphate -> CDP-1,2-dioctadecanoylglycerol + Diphosphate in the cytosol. CDP-diacylglycerol synthetase (n-C18:0) (EC 2.7.7.41), encoded by HMPREF0534_RS04925.
- CTP + H+ + 1,2-dioctadec-11-enoyl-sn-glycerol 3-phosphate -> CDP-1,2-dioctadec-11-enoylglycerol + Diphosphate in the cytosol. CDP-diacylglycerol synthetase (n-C18:1) (EC 2.7.7.41), encoded by HMPREF0534_RS04925.
- Dihydroxyacetone phosphate + H+ + Nicotinamide adenine dinucleotide - reduced <-> Glycerol 3-phosphate + Nicotinamide adenine dinucleotide in the cytosol. Glycerol 3 phosphate dehydrogenase  NAD (EC 1.1.1.8, 1.1.1.94), encoded by HMPREF0534_RS02465.
- Sn-Glycero-3-phosphocholine + H2O -> Choline + Glycerol 3-phosphate + H+ in the cytosol. Glycerophosphodiester phosphodiesterase (Glycerophosphocholine) (EC 3.1.4.2, 3.1.4.46), encoded by (HMPREF0534_RS01755 or LLMG_RS00415_missing) or (lp_2344_missing or lp_1328_missing or HMPREF0534_RS01755 or lp_1578_missing).
- Sn-Glycero-3-phosphoethanolamine + H2O -> Ethanolamine + Glycerol 3-phosphate + H+ in the cytosol. Glycerophosphodiester phosphodiesterase (Glycerophosphoethanolamine) (EC 3.1.4.2, 3.1.4.46), encoded by (HMPREF0534_RS01755 or LLMG_RS00415_missing) or (lp_2344_missing or lp_1328_missing or HMPREF0534_RS01755 or lp_1578_missing).
- Glycerophosphoserine + H2O -> Glycerol 3-phosphate + H+ + L-Serine in the cytosol. Glycerophosphodiester phosphodiesterase (Glycerophosphoserine) (EC 3.1.4.46), encoded by (HMPREF0534_RS01755 or LLMG_RS00415_missing) or (lp_2344_missing or lp_1328_missing or HMPREF0534_RS01755 or lp_1578_missing).
- Glycerophosphoglycerol + H2O -> Glycerol 3-phosphate + Glycerol + H+ in the cytosol. Glycerophosphodiester phosphodiesterase (Glycerophosphoglycerol) (EC 3.1.4.46), encoded by (HMPREF0534_RS01755 or LLMG_RS00415_missing) or (lp_2344_missing or lp_1328_missing or HMPREF0534_RS01755 or lp_1578_missing).
- Sn-Glycero-3-phospho-1-inositol + H2O -> Glycerol 3-phosphate + H+ + Myo-Inositol in the cytosol. Glycerophosphodiester phosphodiesterase (Glycerophosphoinositol) (EC 3.1.4.44), encoded by (HMPREF0534_RS01755 or LLMG_RS00415_missing) or (lp_2344_missing or lp_1328_missing or HMPREF0534_RS01755 or lp_1578_missing).